Path2Models BMID000000141044: Isoquinoline alkaloid biosynthesis
Organism: Acetobacter pasteurianus (strain NBRC 3283 / LMG 1513 / CCTM 1153)
2 reactions and 4 genes.
The model assigns no subsystems; reactions are grouped by the KEGG pathway of their KEGG reaction, so a group may be only a fragment of its pathway. Arrows are two-way because the pipeline did not curate directions.

- 2-oxoglutarate + L-tyrosine zwitterion ⇌ 3-(4-hydroxyphenyl)pyruvate + L-glutamate in the intracellular. L-tyrosine:2-oxoglutarate aminotransferase (EC 2.6.1.1, 2.6.1.5, 2.6.1.57, 2.6.1.9), encoded by APA01_19530 or APA01_19540 or APA01_20750 or APA01_23090.
- H(+) + H2O + dioxygen + L-tyrosine zwitterion ⇌ H(+) + NH4(+) + 3-(4-hydroxyphenyl)pyruvate + hydrogen peroxide in the intracellular. L-Tyrosine:oxygen oxidoreductase (deaminating) (EC 1.4.3.2), encoded by APA01_19530 or APA01_19540 or APA01_20750 or APA01_23090.